De Novo Triacylglycerol Biosynthesis TG(22:1(13Z)/18:2(9Z,12Z)/20:4(8Z,11Z,14Z,17Z)) (PW157810)

Organism: Bos taurus
Category: Metabolic
Propagated by homology from PW024494

Summary:
A triglyceride (TG, triacylglycerol, TAG, or triacylglyceride) is an ester derived from glycerol and three fatty acids. Triglycerides are the main constituents of body fat in humans and other animals, as well as vegetable fat. They are also present in the blood to enable the bidirectional transference of adipose fat and blood glucose from the liver, and are a major component of human skin oils. (Wikipedia) De novo biosynthesis of triglycerides is also known as the phosphatidic acid pathway, and it is mainly associated with the liver and adipose tissue. All membrane-localized enzymes are coloured dark green in the image. First, dihydroxyacetone phosphate (or glycerone phosphate) from glycolysis is used by the cytosolic enzyme glycerol-3-phosphate dehydrogenase [NAD(+)] to synthesize sn-glycerol 3-phosphate. Second, the mitochondrial outer membrane enzyme glycerol-3-phosphate acyltransferase esterifies an acyl-group to the sn-1 position of sn-glycerol 3-phosphate to form 1-acyl-sn-glycerol 3-phosphate (lysophosphatidic acid or LPA). The next three steps are localized to the endoplasmic reticulum membrane. The enzyme 1-acyl-sn-glycerol-3-phosphate acyltransferase converts LPA into phosphatidic acid (1,2-diacyl-sn-glycerol 3-phosphate) by esterifying an acyl-group to the sn-2 position of the glycerol backbone. Next, magnesium-dependent phosphatidate phosphatase catalyzes the conversion of phosphatidic acid into diacylglycerol. Last, the enzyme diacylglycerol O-acyltransferase synthesizes triacylglycerol from diacylglycerol and a fatty acyl-CoA.

Reactions among these elements:
1. Dihydroxyacetone phosphate + NADH => Glycerol 3-phosphate + NAD; catalyst: Glycerol-3-phosphate dehydrogenase [NAD(+)], cytoplasmic (GPD1)
2. Erucoyl-CoA + Glycerol 3-phosphate => Coenzyme A + LysoPA(22:1(13Z)/0:0); catalyst: Glycerol-3-phosphate acyltransferase (GNPAT)
3. LysoPA(22:1(13Z)/0:0) + Linoleoyl-CoA => Coenzyme A + PA(22:1(13Z)/18:2(9Z,12Z)); catalyst: 1-Acyl-sn-glycerol-3-phosphate acyltransferase
4. PA(22:1(13Z)/18:2(9Z,12Z)) + Water => DG(22:1(13Z)/18:2(9Z,12Z)/0:0) + Phosphate; catalyst: Phosphatidate phosphatase
5. DG(22:1(13Z)/18:2(9Z,12Z)/0:0) + Eicosatetraenoyl-CoA => TG(22:1(13Z)/18:2(9Z,12Z)/20:4(8Z,11Z,14Z,17Z)) + Coenzyme A; catalyst: Diacylglycerol O-acyltransferase

Proteins:
Glycerol-3-phosphate dehydrogenase [NAD(+)], cytoplasmic (GPD1, Q5EA88)

Metabolites:
Coenzyme A; DG(22:1(13Z)/18:2(9Z,12Z)/0:0); Dihydroxyacetone phosphate; Eicosatetraenoyl-CoA; Erucoyl-CoA; Glycerol 3-phosphate; Hydrogen Ion; Linoleoyl-CoA; LysoPA(22:1(13Z)/0:0); NAD; NADH; PA(22:1(13Z)/18:2(9Z,12Z)); Phosphate; TG(22:1(13Z)/18:2(9Z,12Z)/20:4(8Z,11Z,14Z,17Z)); Water